AGORA2 Staphylococcus epidermidis VCU028: Nucleotide sugar metabolism
Organism: Staphylococcus epidermidis VCU028
4 reactions and 7 genes.

reaction | equation | compartment | EC | gene rule | PMID
CDP-3,6-dideoxy-D-glucose 2-epimerase | CDP-3,6-dideoxy-D-glucose <=> CDP-3,6-dideoxy-D-mannose | cytosol | - | SEVCU028_RS05590 or wecB | -
ADP:glucose-1-phosphate adenylyltransferase | ADP + D-Glucose 1-phosphate + H+ <=> ADP alpha-D-glucoside(2-) + phosphate | cytosol | - | WP_002438012.1 | -
ADP:D-ribose-5-phosphate adenylyltransferase | ADP + H+ + alpha-D-Ribose 5-phosphate <=> ADPribose + phosphate | cytosol | - | tagD or SEVCU028_RS02070 | -
ATP:D-ribose-5-phosphate 1-phosphotransferase | ATP + alpha-D-Ribose 5-phosphate <=> ADP + H+ + D-Ribose 1,5-bisphosphate | cytosol | - | WP_001829979.1 or SEVCU028_RS05550 | -